AGORA2 Lachnoclostridium nov ERR1022305: Exchange/demand reaction
Organism: Lachnoclostridium nov ERR1022305
126 reactions and 113 genes.
Reactions are grouped by the subsystem they have in other AGORA2 strains.

- ATP + H2O -> ADP + H+ + phosphate in the cytoplasm. Demand for ATP, Cytosolic, no gene assigned.
- -> DNA replication in the cytoplasm. DNA replication, encoded by (ERR1022305.contigs.RAST.CDS.544 or ERR1022305.contigs.RAST.CDS.1311 or ERR1022305.contigs.RAST.CDS.483) and (ERR1022305.contigs.RAST.CDS.1806 or ERR1022305.contigs.RAST.CDS.801 or ERR1022305.contigs.RAST.CDS.1669) and ERR1022305.contigs.RAST.CDS.1920 and unknown gene and (ERR1022305.contigs.RAST.CDS.1577 or ERR1022305.contigs.RAST.CDS.1610) and ERR1022305.contigs.RAST.CDS.2660 and ERR1022305.contigs.RAST.CDS.1647 and (ERR1022305.contigs.RAST.CDS.2775 or ERR1022305.contigs.RAST.CDS.477 or ERR1022305.contigs.RAST.CDS.1323 or ERR1022305.contigs.RAST.CDS.1516) and ERR1022305.contigs.RAST.CDS.2659 and (ERR1022305.contigs.RAST.CDS.375 or ERR1022305.contigs.RAST.CDS.1103) and unknown gene and ERR1022305.contigs.RAST.CDS.2488 and ERR1022305.contigs.RAST.CDS.1880 and ERR1022305.contigs.RAST.CDS.1297 and ERR1022305.contigs.RAST.CDS.591 and ERR1022305.contigs.RAST.CDS.447 and ERR1022305.contigs.RAST.CDS.765 and unknown gene and ERR1022305.contigs.RAST.CDS.592 and ERR1022305.contigs.RAST.CDS.1601 and unknown gene and (ERR1022305.contigs.RAST.CDS.5 or ERR1022305.contigs.RAST.CDS.596) and (ERR1022305.contigs.RAST.CDS.595 or ERR1022305.contigs.RAST.CDS.4).
- -> Protein biosynthesis in the cytoplasm. Protein biosynthesis, encoded by ERR1022305.contigs.RAST.CDS.382 and ERR1022305.contigs.RAST.CDS.2270 and ERR1022305.contigs.RAST.CDS.2725 and ERR1022305.contigs.RAST.CDS.2282 and ERR1022305.contigs.RAST.CDS.644 and ERR1022305.contigs.RAST.CDS.2279 and ERR1022305.contigs.RAST.CDS.265 and ERR1022305.contigs.RAST.CDS.1653 and ERR1022305.contigs.RAST.CDS.2260 and ERR1022305.contigs.RAST.CDS.1573 and ERR1022305.contigs.RAST.CDS.2277 and ERR1022305.contigs.RAST.CDS.1415 and ERR1022305.contigs.RAST.CDS.2457 and ERR1022305.contigs.RAST.CDS.2273 and ERR1022305.contigs.RAST.CDS.2275 and ERR1022305.contigs.RAST.CDS.103 and ERR1022305.contigs.RAST.CDS.2616 and ERR1022305.contigs.RAST.CDS.2461 and unknown gene and ERR1022305.contigs.RAST.CDS.2280 and ERR1022305.contigs.RAST.CDS.1027 and ERR1022305.contigs.RAST.CDS.330 and ERR1022305.contigs.RAST.CDS.2256 and unknown gene and ERR1022305.contigs.RAST.CDS.545 and ERR1022305.contigs.RAST.CDS.123 and ERR1022305.contigs.RAST.CDS.2268 and ERR1022305.contigs.RAST.CDS.1668 and ERR1022305.contigs.RAST.CDS.2694 and ERR1022305.contigs.RAST.CDS.2727 and unknown gene and ERR1022305.contigs.RAST.CDS.494 and ERR1022305.contigs.RAST.CDS.2284 and ERR1022305.contigs.RAST.CDS.2283 and ERR1022305.contigs.RAST.CDS.2404 and ERR1022305.contigs.RAST.CDS.445 and ERR1022305.contigs.RAST.CDS.296 and ERR1022305.contigs.RAST.CDS.2281 and ERR1022305.contigs.RAST.CDS.1006 and ERR1022305.contigs.RAST.CDS.1796 and ERR1022305.contigs.RAST.CDS.2258 and ERR1022305.contigs.RAST.CDS.2278 and ERR1022305.contigs.RAST.CDS.590 and ERR1022305.contigs.RAST.CDS.1681 and ERR1022305.contigs.RAST.CDS.2269 and ERR1022305.contigs.RAST.CDS.1028 and ERR1022305.contigs.RAST.CDS.1092 and ERR1022305.contigs.RAST.CDS.2272 and ERR1022305.contigs.RAST.CDS.231 and ERR1022305.contigs.RAST.CDS.1965 and ERR1022305.contigs.RAST.CDS.2276 and ERR1022305.contigs.RAST.CDS.578 and ERR1022305.contigs.RAST.CDS.2285 and ERR1022305.contigs.RAST.CDS.1641 and ERR1022305.contigs.RAST.CDS.2271 and ERR1022305.contigs.RAST.CDS.2405 and ERR1022305.contigs.RAST.CDS.2286 and ERR1022305.contigs.RAST.CDS.1065 and ERR1022305.contigs.RAST.CDS.1113 and ERR1022305.contigs.RAST.CDS.2259 and ERR1022305.contigs.RAST.CDS.2266 and ERR1022305.contigs.RAST.CDS.1007 and ERR1022305.contigs.RAST.CDS.499 and unknown gene and ERR1022305.contigs.RAST.CDS.500 and ERR1022305.contigs.RAST.CDS.160 and ERR1022305.contigs.RAST.CDS.1670 and ERR1022305.contigs.RAST.CDS.2261 and ERR1022305.contigs.RAST.CDS.498 and ERR1022305.contigs.RAST.CDS.2267 and ERR1022305.contigs.RAST.CDS.1093 and ERR1022305.contigs.RAST.CDS.2274 and ERR1022305.contigs.RAST.CDS.645 and ERR1022305.contigs.RAST.CDS.335 and unknown gene and ERR1022305.contigs.RAST.CDS.273 and unknown gene.
- -> RNA transcription in the cytoplasm. RNA transcription, encoded by ERR1022305.contigs.RAST.CDS.2458 and unknown gene and ERR1022305.contigs.RAST.CDS.1576 and ERR1022305.contigs.RAST.CDS.2257 and ERR1022305.contigs.RAST.CDS.502 and (ERR1022305.contigs.RAST.CDS.1104 or ERR1022305.contigs.RAST.CDS.1810) and unknown gene and (ERR1022305.contigs.RAST.CDS.1703 or ERR1022305.contigs.RAST.CDS.1702) and unknown gene and ERR1022305.contigs.RAST.CDS.501 and ERR1022305.contigs.RAST.CDS.152 and ERR1022305.contigs.RAST.CDS.589 and ERR1022305.contigs.RAST.CDS.1644.
Boundary reactions, cytoplasm, leaves the system: 4-Hydroxy-benzyl alcohol; 5-deoxyribose; Hydroquinone.
Boundary reactions, cytoplasm, both ways: 4,5-dihydroxy-2,3-pentanedione; Produced biomass; Peptidoglycan polymer (n-1 subunits).
Boundary reactions, extracellular, both ways: 1,2-Diacyl-sn-glycerol (dioctadecanoyl, n-C18:0); meso-2,6-Diaminoheptanedioate; 2-Dehydro-3-deoxy-D-gluconate; L-cysteate(1-); Acetate; Acetaldehyde; N-acetyl-D-glucosamine; Adenine; Adenosylcobalamin; L-alanine; L-alanyl-L-aspartate; L-alanyl-L-glutamine; L-alanyl-L-glutamate; L-alanylglycine; L-alanyl-L-histidine; L-alanyl-L-leucine; L-alanyl-L-threonine; Allantoin; L-arabinose; Arbutin; Arsenobetaine; (R)-3-hydroxybutyrate; Biotin; butanesulfonate; calcium(2+); Cob(I)alamin; Cob(II)alamin; Cadmium; cellobiose; L-cysteinylglycine; Choline; Chloride; Carbon dioxide; Co2+; chromate; cytosine; crotonobetaine; Cu2+; Dephospho-CoA; 2-deoxy-D-ribose; ethanesulfonate; Ethanol; Fe2+; Fe3+; Folate; Formate; D-Fructose; Fumarate; D-Galactose; galactitol; D-Glucosamine; gamma-butyrobetaine; D-glucose; L-glutamate; Glycyl-L-asparagine; Glycyl-L-aspartate; glycine betaine; Gly-Cys; Glycyl-L-glutamine; Glycyl-L-glutamate; Glycylleucine; Glycyl-L-methionine; Glycylphenylalanine; Glycylproline; Glycyl-L-tyrosine; proton; Water; hexanesulfonate; Hg2+; L-histidine; L-isoleucine; Isethionic acid; potassium; D-lactate; L-leucine; Maltose; Maltohexaose; maltotriose; D-Mannose; L-methionine; L-methionyl-L-alanine; magnesium; Mn2+; D-Mannitol; 3-(n-Morpholino)Propanesulfonic Acid; Menaquinone 7; methanesulfonate; Sodium; Ammonium; O2; Lead; L-phenylalanine; Protoheme; hydrogenphosphate; (R)-Pantothenate; L-proline; Putrescine; D-ribose; Riboflavin; Salicin; D-glucitol; Siroheme; sulfate; Spermidine; Succinate; Sucrose; sulfoacetate; Taurine; Thiamin; L-threonine; Trehalose; L-tryptophan; L-tyrosine; uracil; L-valine; Zinc.